One subsystem of iTO977 (Fxe/biomodels), a genome-scale metabolic model of Saccharomyces cerevisiae S288C: 26 reactions and 17 genes.

- phosphate_H3O4P [extracellular] -> phosphate_H3O4P [cytoplasm]. phosphate transport via symport, encoded by (((PHO87 [YCR037C] or PHO89 [YBR296C]) or PHO90 [YJL198W]) or PHO84 [YML123C]) or PHO91 [YNR013C].
- N,N-bisformyl-dityrosine_C20H20N2O8 [cytoplasm] -> EN,N-bisformyl-dityrosine_C20H20N2O8 [extracellular]. N,N-bisformyl-dityrosine transport (extracellular), encoded by DTR1 [YBR180W].
- NH3_H3N [cytoplasm] <-> NH3_H3N [extracellular]. ammonia transport (efflux, cytosol to extracellular), no gene assigned.
- adenosine_C10H13N5O4 [extracellular] <-> adenosine_C10H13N5O4 [cytoplasm]. adenosine transport in via proton symport, encoded by FUN26 [YAL022C].
- 3-Carboxy-3-hydroxy-4-methylpentanoate_C7H12O5 [cytoplasm] <-> 3-Carboxy-3-hydroxy-4-methylpentanoate_C7H12O5 [extracellular]. 2-Isopropylmalate transport, diffusion, no gene assigned.
- (S)-3-Methyl-2-oxopentanoate_C6H10O3 [extracellular] <-> (S)-3-Methyl-2-oxopentanoate_C6H10O3 [cytoplasm]. 3mop reversible trasport, no gene assigned.
- 3-Methylbutanal_C5H10O [cytoplasm] <-> 3-Methylbutanal_C5H10O [extracellular]. 3-methylbutanal transport (extracellular), no gene assigned.
- 2-methylbutyl acetate_C7H14O2 [cytoplasm] -> 2-methylbutyl acetate_C7H14O2 [extracellular]. 2-methylbutyl transport (extracellular), no gene assigned.
- Reduced glutathione_C10H17N3O6S [extracellular] -> Reduced glutathione_C10H17N3O6S [cytoplasm]. glutathione transport, encoded by OPT1 [YJL212C].
- 2-methylpropanal_C4H8O [cytoplasm] <-> 2-methylpropanal_C4H8O [extracellular]. 2-methylpropanal transport (extracellular), no gene assigned.
- oxaloacetate_C4H4O5 [cytoplasm] <-> oxaloacetate_C4H4O5 [extracellular]. Oxaloacetate transport (EC 5.3.2.2), no gene assigned.
- sulfite_H2O3S [cytoplasm] -> Sulfite_H2O3S [extracellular]. sulfite transport (efflux, cytosol to extracellular), encoded by SSU1 [YPL092W].
- 4-aminobenzoate_C7H7NO2 [cytoplasm] <-> 4-aminobenzoate_C7H7NO2 [extracellular]. 4-Aminobenzoate mitochondrial transport via diffusion, no gene assigned.
- spermidine_C7H19N3 [cytoplasm] -> spermidine_C7H19N3 [extracellular]. spermidine excretion (cytosol to extracellular), encoded by TPO5 [YKL174C].
- Fe2+_Fe [extracellular] -> Fe2+_Fe [cytoplasm]. iron (II) transport, encoded by FET4 [YMR319C].
- 2-methyl-1-butanol_C5H12O [cytoplasm] <-> 2-methyl-1-butanol_C5H12O [extracellular]. 2-methyl-1-butanol transport (extracellular), no gene assigned.
- (R,R)-2,3-Butanediol_C4H10O2 [cytoplasm] <-> (R,R)-2,3-Butanediol_C4H10O2 [extracellular]. (R,R)-butanediol transport, no gene assigned.
- 2-methylbutyraldehyde_C5H10O [cytoplasm] <-> 2-methylbutyraldehyde_C5H10O [extracellular]. 2-Methylbutanal transport (extracellular), no gene assigned.
- cytidine_C9H13N3O5 [extracellular] <-> cytidine_C9H13N3O5 [cytoplasm]. cytidine transport in via proton symport, encoded by FUN26 [YAL022C].
- ethanolamine_C2H7NO [extracellular] <-> ethanolamine_C2H7NO [cytoplasm]. ethanolamine transport via diffusion (extracellular), no gene assigned.
- 2-phenylethanol_C8H10O [extracellular] <-> 2-phenylethanol_C8H10O [cytoplasm]. 2-phenylethanol reversible transport, no gene assigned.
- glycerol_C3H8O3 [extracellular] + H(+) [extracellular] -> glycerol_C3H8O3 [cytoplasm]. glycerol transport via symport, encoded by GUP1 [YGL084C] or GUP2 [YPL189W].
- Nicotinate_C6H5NO2 [extracellular] <-> nicotinate_C6H5NO2 [cytoplasm]. Nicotinic acid transport, encoded by TNA1 [YGR260W].
- putrescine_C4H12N2 [extracellular] -> putrescine_C4H12N2 [cytoplasm]. putrescine transport in via proton antiport, encoded by TPO1 [YLL028W] or TPO2 [YGR138C].
- putrescine_C4H12N2 [cytoplasm] -> putrescine_C4H12N2 [extracellular]. putrescine excretion (cytosol to extracellular), encoded by TPO5 [YKL174C] or TPO4 [YOR273C].
Boundary reactions, cytoplasm, closed by default: D-serine.

Subsystem: Transport, Extracellular